# Nucleotide metabolism - Azospira inquinata
KEGG pathway aiq01232
Organism: Azospira inquinata (Prokaryotes > Bacteria > Betaproteobacteria > Azospira)
Genes are placed on KEGG's reference pathway by orthology. The organism may not use every step.
Only part of this genome's gene assignments is listed here.
Class: Pathway map

## Deoxyribonucleotide biosynthesis, ADP/GDP/CDP/UDP => dATP/dGTP/dCTP/dUTP (module M00053, complete in this genome)
1) ADP => dADP. dADP + Thioredoxin disulfide + H2O <=> Thioredoxin + ADP (R02017, EC 1.17.4.1). Catalysed by ribonucleoside-diphosphate reductase alpha chain: Azoinq_01595, Azoinq_08300; ribonucleoside-diphosphate reductase beta chain: Azoinq_08295.
2) dADP <=> dATP. ATP + dADP <=> ADP + dATP (R01137, EC 2.7.4.6). Catalysed by nucleoside-diphosphate kinase: ndk (Azoinq_12840).
3) New starting compound: GDP => dGDP. dGDP + Thioredoxin disulfide + H2O <=> GDP + Thioredoxin (R02019, EC 1.17.4.1). Catalysed by ribonucleoside-diphosphate reductase alpha chain: Azoinq_01595, Azoinq_08300; ribonucleoside-diphosphate reductase beta chain: Azoinq_08295.
4) dGDP <=> dGTP. ATP + dGDP <=> ADP + dGTP (R01857, EC 2.7.4.6). Catalysed by nucleoside-diphosphate kinase: ndk.
5) New starting compound: CDP => dCDP. dCDP + Thioredoxin disulfide + H2O <=> Thioredoxin + CDP (R02024, EC 1.17.4.1). Catalysed by ribonucleoside-diphosphate reductase alpha chain: Azoinq_01595, Azoinq_08300; ribonucleoside-diphosphate reductase beta chain: Azoinq_08295.
6) dCDP <=> dCTP. ATP + dCDP <=> ADP + dCTP (R02326, EC 2.7.4.6). Catalysed by nucleoside-diphosphate kinase: ndk.
7) New starting compound: UDP <=> dUDP. dUDP + Thioredoxin disulfide + H2O <=> Thioredoxin + UDP (R02018, EC 1.17.4.1). Catalysed by ribonucleoside-diphosphate reductase alpha chain: Azoinq_01595, Azoinq_08300; ribonucleoside-diphosphate reductase beta chain: Azoinq_08295.
8) dUDP <=> dUTP. ATP + dUDP <=> ADP + dUTP (R02331, EC 2.7.4.6). Catalysed by nucleoside-diphosphate kinase: ndk.

## Pyrimidine deoxyribonucleotide biosynthesis, UDP => dTTP (module M00938, complete in this genome)
1) UDP <=> dUDP. Reaction R02018 (Azoinq_01595, Azoinq_08300, Azoinq_08295), as in step 7 of module M00053.
2) dUDP <=> dUTP. Reaction R02331 (ndk), as in step 8 of module M00053.
3) dUTP => dUMP. dUTP + H2O <=> dUMP + Diphosphate (R02100, EC 3.6.1.23). Catalysed by dUTP diphosphatase: dut (Azoinq_10460).
4) dUMP => dTMP. dUMP + 5,10-Methylenetetrahydrofolate <=> Dihydrofolate + dTMP (R02101, EC 2.1.1.45). Catalysed by thymidylate synthase: Azoinq_04885, Azoinq_07120.
5) dTMP => dTDP. ATP + dTMP <=> ADP + dTDP (R02094, EC 2.7.4.9). Catalysed by dTMP kinase: Azoinq_14225.
6) dTDP <=> dTTP. ATP + dTDP <=> ADP + dTTP (R02093, EC 2.7.4.6). Catalysed by nucleoside-diphosphate kinase: ndk.

## Guanine ribonucleotide biosynthesis, IMP => GDP,GTP (module M00050, complete in this genome)
1) IMP => Xanthosine 5'-phosphate. IMP + NAD+ + H2O <=> Xanthosine 5'-phosphate + NADH + H+ (R01130, EC 1.1.1.205). Catalysed by IMP dehydrogenase: guaB (Azoinq_00095).
2) Xanthosine 5'-phosphate => GMP. ATP + Xanthosine 5'-phosphate + Ammonia <=> AMP + Diphosphate + GMP (R01230, EC 6.3.5.2). Catalysed by GMP synthase (glutamine-hydrolysing): guaA (Azoinq_00090). Alternatively: ATP + Xanthosine 5'-phosphate + L-Glutamine + H2O <=> AMP + Diphosphate + GMP + L-Glutamate (R01231, EC 6.3.5.2). Catalysed by GMP synthase (glutamine-hydrolysing): guaA.
3) GMP <=> GDP. ATP + GMP <=> ADP + GDP (R00332, EC 2.7.4.8). Catalysed by guanylate kinase: gmk (Azoinq_07880).
4) GDP <=> GTP. ATP + GDP <=> ADP + GTP (R00330, EC 2.7.4.6). Catalysed by nucleoside-diphosphate kinase: ndk.

## Pyrimidine ribonucleotide biosynthesis, UMP => UDP/UTP,CDP/CTP (module M00052, complete in this genome)
1) UMP <=> UDP. ATP + UMP <=> ADP + UDP (R00158, EC 2.7.4.22). Catalysed by uridylate kinase: Azoinq_00205.
2) UDP <=> UTP. ATP + UDP <=> ADP + UTP (R00156, EC 2.7.4.6). Catalysed by nucleoside-diphosphate kinase: ndk.
3) UTP => CTP. ATP + UTP + Ammonia <=> ADP + Orthophosphate + CTP (R00571, EC 6.3.4.2). Catalysed by CTP synthase: Azoinq_01215. Alternatively: ATP + UTP + L-Glutamine + H2O <=> ADP + Orthophosphate + CTP + L-Glutamate (R00573, EC 6.3.4.2). Catalysed by CTP synthase: Azoinq_01215.
4) CTP <=> CDP. ATP + CDP <=> ADP + CTP (R00570, EC 2.7.4.6). Catalysed by nucleoside-diphosphate kinase: ndk.

## Adenine ribonucleotide degradation, AMP => Urate (module M00958, complete in this genome)
1) AMP => IMP. Reaction R00181.
2) IMP => Inosine. IMP + H2O <=> Inosine + Orthophosphate (R01126, EC 3.1.3.5). Catalysed by 5'-nucleotidase: Azoinq_10885; 5'/3'-nucleotidase: surE (Azoinq_12495).
3) From the substrate of step 1: AMP => Adenosine. AMP + H2O <=> Adenosine + Orthophosphate (R00183, EC 3.1.3.5). Catalysed by 5'-nucleotidase: Azoinq_10885; 5'/3'-nucleotidase: surE.
4) Adenosine => Inosine. Adenosine + H2O <=> Inosine + Ammonia (R01560, EC 3.5.4.4). Catalysed by purine-nucleoside/S-methyl-5'-thioadenosine phosphorylase / adenosine deaminase: pgeF (Azoinq_01055).
5) Inosine <=> Hypoxanthine. Inosine + Orthophosphate <=> Hypoxanthine + alpha-D-Ribose 1-phosphate (R01863, EC 2.4.2.1). Catalysed by purine-nucleoside/S-methyl-5'-thioadenosine phosphorylase / adenosine deaminase: pgeF; purine/pyrimidine-nucleoside phosphorylase: Azoinq_11590.
6) Hypoxanthine => Xanthine. Hypoxanthine + NAD+ + H2O <=> Xanthine + NADH + H+ (R01768, EC 1.17.1.4). Catalysed by xanthine dehydrogenase small subunit: xdhA (Azoinq_13060); xanthine dehydrogenase large subunit: xdhB (Azoinq_13055).
7) Xanthine => Urate. Xanthine + NAD+ + H2O <=> Urate + NADH + H+ (R02103, EC 1.17.1.4). Catalysed by xanthine dehydrogenase small subunit: xdhA; xanthine dehydrogenase large subunit: xdhB.

## Adenine ribonucleotide biosynthesis, IMP => ADP,ATP (module M00049, complete in this genome)
1) IMP => N6-(1,2-Dicarboxyethyl)-AMP. GTP + IMP + L-Aspartate <=> GDP + Orthophosphate + N6-(1,2-Dicarboxyethyl)-AMP (R01135, EC 6.3.4.4). Catalysed by adenylosuccinate synthase: Azoinq_12915.
2) N6-(1,2-Dicarboxyethyl)-AMP => AMP. N6-(1,2-Dicarboxyethyl)-AMP <=> Fumarate + AMP (R01083, EC 4.3.2.2). Catalysed by adenylosuccinate lyase: purB (Azoinq_02665).
3) AMP <=> ADP. ATP + AMP <=> 2 ADP (R00127, EC 2.7.4.3). Catalysed by adenylate kinase: adk (Azoinq_11525).
4) ADP <=> ATP. ATP + NDP <=> ADP + Nucleoside triphosphate (R00331, EC 2.7.4.6). Catalysed by nucleoside-diphosphate kinase: ndk.

## Guanine ribonucleotide degradation, GMP => Urate (module M00959, complete in this genome)
1) GMP => Guanosine. GMP + H2O <=> Guanosine + Orthophosphate (R01227, EC 3.1.3.5). Catalysed by 5'-nucleotidase: Azoinq_10885; 5'/3'-nucleotidase: surE.
2) Guanosine <=> Guanine. Guanosine + Orthophosphate <=> Guanine + alpha-D-Ribose 1-phosphate (R02147, EC 2.4.2.1). Catalysed by purine-nucleoside/S-methyl-5'-thioadenosine phosphorylase / adenosine deaminase: pgeF; purine/pyrimidine-nucleoside phosphorylase: Azoinq_11590.
3) Guanine => Xanthine. Guanine + H2O <=> Xanthine + Ammonia (R01676, EC 3.5.4.3). Catalysed by guanine deaminase: guaD (Azoinq_13025).
4) Xanthine => Urate. Reaction R02103 (xdhA, xdhB), as in step 7 of module M00958.

## Further reactions
* Adenine => Hypoxanthine. Adenine + H2O <=> Hypoxanthine + Ammonia (R01244, EC 3.5.4.2). Catalysed by adenine deaminase: Azoinq_13070.
* Hypoxanthine => IMP. IMP + Diphosphate <=> Hypoxanthine + 5-Phospho-alpha-D-ribose 1-diphosphate (R01132, EC 2.4.2.8). Catalysed by hypoxanthine phosphoribosyltransferase: Azoinq_00240.
* dGTP => Deoxyguanosine. dGTP + H2O <=> Deoxyguanosine + Triphosphate (R01856, EC 3.1.5.1). Catalysed by dGTPase: Azoinq_05535.
* dGMP => Deoxyguanosine. dGMP + H2O <=> Deoxyguanosine + Orthophosphate (R01968, EC 3.1.3.5). Catalysed by 5'-nucleotidase: Azoinq_10885; 5'/3'-nucleotidase: surE.
* Guanine => GMP. GMP + Diphosphate <=> Guanine + 5-Phospho-alpha-D-ribose 1-diphosphate (R01229, EC 2.4.2.8). Catalysed by hypoxanthine phosphoribosyltransferase: Azoinq_00240.
* dGMP <=> dGDP. ATP + dGMP <=> ADP + dGDP (R02090, EC 2.7.4.8). Catalysed by guanylate kinase: gmk.
* Uracil => UMP. UMP + Diphosphate <=> Uracil + 5-Phospho-alpha-D-ribose 1-diphosphate (R00966, EC 2.4.2.9). Catalysed by pyrimidine operon attenuation protein / uracil phosphoribosyltransferase: pyrR (Azoinq_05840).
* UMP => Uridine. UMP + H2O <=> Uridine + Orthophosphate (R00963, EC 3.1.3.5). Catalysed by 5'-nucleotidase: Azoinq_10885; 5'/3'-nucleotidase: surE.
* Uridine <=> Uracil. Uridine + Orthophosphate <=> Uracil + alpha-D-Ribose 1-phosphate (R01876, EC 2.4.2.2). Catalysed by purine/pyrimidine-nucleoside phosphorylase: Azoinq_11590.
* CMP => Cytidine. CMP + H2O <=> Cytidine + Orthophosphate (R00511, EC 3.1.3.5). Catalysed by 5'-nucleotidase: Azoinq_10885; 5'/3'-nucleotidase: surE.
* Cytidine <=> Cytosine. Cytidine + Orthophosphate <=> Cytosine + alpha-D-Ribose 1-phosphate (R02296, EC 2.4.2.2). Catalysed by purine/pyrimidine-nucleoside phosphorylase: Azoinq_11590.
* dCTP => dCMP. dCTP + H2O <=> dCMP + Diphosphate (R01668, EC 3.6.1.12). Catalysed by dCTP diphosphatase: Azoinq_03395.
* dUMP => dUDP. ATP + dUMP <=> ADP + dUDP (R02098, EC 2.7.4.9). Catalysed by dTMP kinase: Azoinq_14225.
* dUMP => Deoxyuridine. dUMP + H2O <=> Deoxyuridine + Orthophosphate (R02102, EC 3.1.3.5). Catalysed by 5'-nucleotidase: Azoinq_10885; 5'/3'-nucleotidase: surE.
* dCMP => Deoxycytidine. dCMP + H2O <=> Deoxycytidine + Orthophosphate (R01664, EC 3.1.3.5). Catalysed by 5'-nucleotidase: Azoinq_10885; 5'/3'-nucleotidase: surE.
* dCTP => dUTP. dCTP + H2O <=> dUTP + Ammonia (R02325, EC 3.5.4.13). Catalysed by dCTP deaminase: Azoinq_04905.
* dTMP => Thymidine. dTMP + H2O <=> Thymidine + Orthophosphate (R01569, EC 3.1.3.5). Catalysed by 5'-nucleotidase: Azoinq_10885; 5'/3'-nucleotidase: surE.
* Thymidine <=> Thymine. Thymidine + Orthophosphate <=> Thymine + 2-Deoxy-D-ribose 1-phosphate (R01570, EC 2.4.2.2). Catalysed by purine/pyrimidine-nucleoside phosphorylase: Azoinq_11590.
* dTTP => dTMP. dTTP + H2O <=> dTMP + Diphosphate (R11323, EC 3.6.1.-). Catalysed by nucleoside triphosphate pyrophosphatase: maf (Azoinq_08815).
* Adenosine <=> AMP. ATP + Adenosine <=> ADP + AMP (R00185, EC 2.7.1.20). Catalysed by adenosine kinase: Azoinq_08885.
* Adenosine <=> Adenine. Adenosine + Orthophosphate <=> Adenine + alpha-D-Ribose 1-phosphate (R01561, EC 2.4.2.1). Catalysed by purine-nucleoside/S-methyl-5'-thioadenosine phosphorylase / adenosine deaminase: pgeF; purine/pyrimidine-nucleoside phosphorylase: Azoinq_11590.
* Xanthine => Xanthosine 5'-phosphate. Xanthosine 5'-phosphate + Diphosphate <=> Xanthine + 5-Phospho-alpha-D-ribose 1-diphosphate (R02142, EC 2.4.2.8). Catalysed by hypoxanthine phosphoribosyltransferase: Azoinq_00240.
* Xanthosine 5'-phosphate => Xanthosine. Xanthosine 5'-phosphate + H2O <=> Xanthosine + Orthophosphate (R02719, EC 3.1.3.5). Catalysed by 5'-nucleotidase: Azoinq_10885; 5'/3'-nucleotidase: surE.
* Xanthosine <=> Xanthine. Xanthosine + Orthophosphate <=> Xanthine + alpha-D-Ribose 1-phosphate (R02297, EC 2.4.2.1). Catalysed by purine/pyrimidine-nucleoside phosphorylase: Azoinq_11590.
* UTP => UMP. UTP + H2O <=> UMP + Diphosphate (R00662, EC 3.6.1.-). Catalysed by nucleoside triphosphate pyrophosphatase: maf.
* CTP => CMP. CTP + H2O <=> CMP + Diphosphate (R00515, EC 3.6.1.-). Catalysed by nucleoside triphosphate pyrophosphatase: maf.
* XTP => Xanthosine 5'-phosphate. XTP + H2O <=> Xanthosine 5'-phosphate + Diphosphate (R02720, EC 3.6.1.66). Catalysed by XTP/dITP diphosphohydrolase: rdgB (Azoinq_07855).
* dIDP <=> dITP. ATP + dIDP <=> ADP + dITP (R03530, EC 2.7.4.6). Catalysed by nucleoside-diphosphate kinase: ndk.
* dITP => 2'-Deoxyinosine 5'-phosphate. dITP + H2O <=> 2'-Deoxyinosine 5'-phosphate + Diphosphate (R03531, EC 3.6.1.66). Catalysed by XTP/dITP diphosphohydrolase: rdgB.
* 2'-Deoxyinosine 5'-phosphate => Deoxyinosine. 2'-Deoxyinosine 5'-phosphate + H2O <=> Deoxyinosine + Orthophosphate (R12958, EC 3.1.3.5). Catalysed by 5'-nucleotidase: Azoinq_10885; 5'/3'-nucleotidase: surE.
* IDP <=> ITP. ATP + IDP <=> ADP + ITP (R00722, EC 2.7.4.6). Catalysed by nucleoside-diphosphate kinase: ndk.
* dAMP <=> dADP. ATP + dAMP <=> ADP + dADP (R01547, EC 2.7.4.3). Catalysed by adenylate kinase: adk.
* dAMP => Deoxyadenosine. dAMP + H2O <=> Deoxyadenosine + Orthophosphate (R02088, EC 3.1.3.5). Catalysed by 5'-nucleotidase: Azoinq_10885; 5'/3'-nucleotidase: surE.

## Modules complete in this genome
* Adenine ribonucleotide biosynthesis, IMP => ADP,ATP (M00049)
* Guanine ribonucleotide biosynthesis, IMP => GDP,GTP (M00050)
* Pyrimidine ribonucleotide biosynthesis, UMP => UDP/UTP,CDP/CTP (M00052)
* Deoxyribonucleotide biosynthesis, ADP/GDP/CDP/UDP => dATP/dGTP/dCTP/dUTP (M00053)
* Pyrimidine deoxyribonucleotide biosynthesis, UDP => dTTP (M00938)
* Guanine ribonucleotide degradation, GMP => Urate (M00959)
* Adenine ribonucleotide degradation, AMP => Urate (M00958)
